Path2Models BMID000000140764: Taurine and hypotaurine metabolism
Organism: Thermosipho africanus (strain TCF52B)
3 reactions and 10 genes.
The model assigns no subsystems; reactions are grouped by the KEGG pathway of their KEGG reaction, so a group may be only a fragment of its pathway. Arrows are two-way because the pipeline did not curate directions.

reaction | equation | compartment | EC | gene rule | PMID
L-glutamate:NAD+ oxidoreductase (deaminating) | H2O + NAD(+) + L-glutamate <=> H(+) + NADH(2-) + NH4(+) + 2-oxoglutarate | intracellular | 1.4.1.2, 1.4.1.3, 1.4.1.4 | THA_550 or THA_1443 or THA_1465 or THA_1683 or THA_761 | -
acetyl-CoA:phosphate acetyltransferase | CoA + acetyl phosphate(2-) <=> acetyl-CoA(4-) + phosphate | intracellular | 2.3.1.8 | THA_956 or MetaCyc_GJOH_227_MONOMER or MetaCyc_GJOH_347_MONOMER | -
ATP:acetate phosphotransferase | acetyl phosphate(2-) + ADP <=> acetate + ATP | intracellular | 2.7.2.1, 2.7.2.15 | THA_1612 or MetaCyc_GJOH_1650_MONOMER | -